Biosynthesis of nucleotide sugars - Thermoanaerobacter sp. X513
KEGG pathway thx01250
Organism: Thermoanaerobacter sp. X513 (Prokaryotes > Bacteria > Clostridia > Thermoanaerobacter)
Projected from a reference pathway through KEGG orthologs, so not all of it need apply to this organism.
Class: Pathway map

UDP-MurNAc biosynthesis, Fru-6P => UDP-MurNAc (module M00995, complete in this genome):
Step 1: D-Fructose 6-phosphate => D-Glucosamine 6-phosphate. L-Glutamine + D-Fructose 6-phosphate <=> L-Glutamate + D-Glucosamine 6-phosphate (R00768, EC 2.6.1.16). Catalysed by glutamine---fructose-6-phosphate transaminase (isomerizing): Thet_1967.
Step 2: D-Glucosamine 6-phosphate => alpha-D-Glucosamine 1-phosphate. alpha-D-Glucosamine 1-phosphate <=> D-Glucosamine 6-phosphate (R02060, EC 5.4.2.10). Catalysed by phosphoglucosamine mutase: Thet_1968.
Step 3: alpha-D-Glucosamine 1-phosphate => N-Acetyl-alpha-D-glucosamine 1-phosphate. Acetyl-CoA + alpha-D-Glucosamine 1-phosphate <=> CoA + N-Acetyl-alpha-D-glucosamine 1-phosphate (R05332, EC 2.3.1.157). Catalysed by bifunctional UDP-N-acetylglucosamine pyrophosphorylase / glucosamine-1-phosphate N-acetyltransferase: Thet_2340.
Step 4: N-Acetyl-alpha-D-glucosamine 1-phosphate => UDP-N-acetyl-alpha-D-glucosamine. UTP + N-Acetyl-alpha-D-glucosamine 1-phosphate <=> Diphosphate + UDP-N-acetyl-alpha-D-glucosamine (R00416, EC 2.7.7.23). Catalysed by bifunctional UDP-N-acetylglucosamine pyrophosphorylase / glucosamine-1-phosphate N-acetyltransferase: Thet_2340.
Step 5: UDP-N-acetyl-alpha-D-glucosamine => UDP-N-acetyl-3-(1-carboxyvinyl)-D-glucosamine. Phosphoenolpyruvate + UDP-N-acetyl-alpha-D-glucosamine <=> UDP-N-acetyl-3-(1-carboxyvinyl)-D-glucosamine + Orthophosphate (R00660, EC 2.5.1.7). Catalysed by UDP-N-acetylglucosamine 1-carboxyvinyltransferase: Thet_0138, Thet_0929, Thet_2391.
Step 6: UDP-N-acetyl-3-(1-carboxyvinyl)-D-glucosamine => UDP-N-acetylmuramate. UDP-N-acetylmuramate + NAD+ <=> UDP-N-acetyl-3-(1-carboxyvinyl)-D-glucosamine + NADH + H+ (R03191, EC 1.3.1.98). Catalysed by UDP-N-acetylmuramate dehydrogenase: Thet_1734. Alternatively: UDP-N-acetylmuramate + NADP+ <=> UDP-N-acetyl-3-(1-carboxyvinyl)-D-glucosamine + NADPH + H+ (R03192, EC 1.3.1.98). Catalysed by UDP-N-acetylmuramate dehydrogenase: Thet_1734.

UDP-Glc biosynthesis, Glc => UDP-Glc (module M00549, complete in this genome):
Step 1: alpha-D-Glucose => alpha-D-Glucose 6-phosphate. ATP + alpha-D-Glucose <=> ADP + alpha-D-Glucose 6-phosphate (R01786, EC 2.7.1.2). Catalysed by glucokinase: Thet_0084, Thet_1853, Thet_1923.
Step 2: alpha-D-Glucose 6-phosphate => D-Glucose 1-phosphate. D-Glucose 1-phosphate <=> alpha-D-Glucose 6-phosphate (R00959, EC 5.4.2.2). Catalysed by phosphomannomutase / phosphoglucomutase: Thet_0696.
Step 3: D-Glucose 1-phosphate => UDP-glucose. UTP + D-Glucose 1-phosphate <=> Diphosphate + UDP-glucose (R00289, EC 2.7.7.9). Catalysed by UTP--glucose-1-phosphate uridylyltransferase: Thet_0697.

GDP-Man biosynthesis, Fru-6P => GDP-Man (module M01000, complete in this genome):
Step 1: D-Fructose 6-phosphate <=> D-Mannose 6-phosphate. D-Mannose 6-phosphate <=> D-Fructose 6-phosphate (R00772, EC 5.3.1.8). Catalysed by mannose-6-phosphate isomerase: Thet_1587.
Step 2: D-Mannose 6-phosphate <=> D-Mannose 1-phosphate (R01818, EC 5.4.2.8). Catalysed by phosphomannomutase / phosphoglucomutase: Thet_0696; mannose-1-phosphate guanylyltransferase / phosphomannomutase: Thet_1903.
Step 3: D-Mannose 1-phosphate => GDP-mannose. GTP + D-Mannose 1-phosphate <=> Diphosphate + GDP-mannose (R00885, EC 2.7.7.13). Catalysed by mannose-1-phosphate guanylyltransferase: Thet_0064; mannose-1-phosphate guanylyltransferase: Thet_0657; mannose-1-phosphate guanylyltransferase / phosphomannomutase: Thet_1903.

UDP-Gal biosynthesis, Gal => UDP-Gal (module M00554, complete in this genome):
Step 1: alpha-D-Galactose => alpha-D-Galactose 1-phosphate. ATP + alpha-D-Galactose <=> ADP + alpha-D-Galactose 1-phosphate (R01092, EC 2.7.1.6). Catalysed by galactokinase: Thet_1826.
Step 2: alpha-D-Galactose 1-phosphate => UDP-alpha-D-galactose. UDP-glucose + alpha-D-Galactose 1-phosphate <=> D-Glucose 1-phosphate + UDP-alpha-D-galactose (R00955, EC 2.7.7.12). Catalysed by UDPglucose--hexose-1-phosphate uridylyltransferase: Thet_0250, Thet_1827.

Further reactions:
- UDP-glucose => UDP-glucuronate. UDP-glucose + H2O + 2 NAD+ <=> UDP-glucuronate + 2 NADH + 2 H+ (R00286, EC 1.1.1.22). Catalysed by UDPglucose 6-dehydrogenase: Thet_0655.
- UDP-glucose <=> UDP-alpha-D-galactose (R00291, EC 5.1.3.2). Catalysed by UDP-glucose 4-epimerase: Thet_1825.
- alpha-D-Glucose 6-phosphate <=> D-Fructose 6-phosphate (R13199, EC 5.3.1.9). Catalysed by glucose-6-phosphate isomerase: Thet_1702.
- D-Fructose => D-Fructose 6-phosphate. ATP + D-Fructose <=> ADP + D-Fructose 6-phosphate (R00760, EC 2.7.1.4). Catalysed by fructokinase: Thet_1794.

Modules complete in this genome:
- UDP-Glc biosynthesis, Glc => UDP-Glc (M00549)
- UDP-Gal biosynthesis, Gal => UDP-Gal (M00554)
- UDP-GlcNAc biosynthesis, prokaryotes, Fru-6P => UDP-GlcNAc (M00909)
- UDP-MurNAc biosynthesis, Fru-6P => UDP-MurNAc (M00995)
- GDP-Man biosynthesis, Fru-6P => GDP-Man (M01000)
